One subsystem of filtered-Reactions.tbl (DriesClose/Validation-PaRMMoSaHN), a genome-scale metabolic model of an organism or community that the file does not name: 21 reactions and 9 genes.

1. L-Leucine:2-oxoglutarate aminotransferase, EC 2.6.1.42
   2-Oxoglutarate + L-Leucine <-> L-Glutamate + 4MOP  (cytosol)
   Genes: EGBHEG_18735

2. L-Valine:2-oxoglutarate aminotransferase, EC 2.6.1.42
   2-Oxoglutarate + L-Valine <-> L-Glutamate + 3-Methyl-2-oxobutanoate  (cytosol)
   Genes: EGBHEG_18735

3. L-Isoleucine:2-oxoglutarate aminotransferase, EC 2.6.1.42
   2-Oxoglutarate + L-Isoleucine <-> L-Glutamate + 3MOP  (cytosol)
   Genes: EGBHEG_18735

4. (R)-2,3-Dihydroxy-3-methylbutanoate:NADP+ oxidoreductase (isomerizing), EC 1.1.1.86, 1.1.1.89
   NADP + (2R)-2,3-dihydroxy-3-methylbutanoate <-> H+ + NADPH + (2S)-2-hydroxy-2-methyl-3-oxobutanoate  (cytosol)
   Genes: EGBHEG_23930

5. (S)-2-Acetolactate pyruvate-lyase (carboxylating), EC 2.2.1.6, 4.1.3.18
   TPP + (2S)-2-hydroxy-2-methyl-3-oxobutanoate <-> Pyruvate + 2-Hydroxyethyl-ThPP  (cytosol)
   Genes: EGBHEG_04425 or EGBHEG_05630 or EGBHEG_09930 or EGBHEG_23935

6. pyruvate:pyruvate acetaldehydetransferase (decarboxylating), EC 2.2.1.6, 4.1.3.18
   H+ + 2 Pyruvate -> CO2 + ALCTT  (cytosol)
   Genes: EGBHEG_04425 or EGBHEG_05630 or EGBHEG_09930 or EGBHEG_23935

7. 2-Acetolactate pyruvate-lyase (carboxylating), EC 2.2.1.6, 4.1.3.18
   ALCTT + TPP <-> Pyruvate + 2-Hydroxyethyl-ThPP  (cytosol)
   Genes: EGBHEG_04425 or EGBHEG_05630 or EGBHEG_09930 or EGBHEG_23935

8. pyruvate:thiamin diphosphate acetaldehydetransferase (decarboxylating), EC 2.2.1.6, 4.1.3.18
   H+ + Pyruvate + TPP -> CO2 + 2-Hydroxyethyl-ThPP  (cytosol)
   Genes: EGBHEG_04425 or EGBHEG_05630 or EGBHEG_09930 or EGBHEG_23935

9. (S)-2-Aceto-2-hydroxybutanoate pyruvate-lyase (carboxylating), EC 2.2.1.6, 4.1.3.18
   2-Hydroxyethyl-ThPP + 2-Oxobutyrate <-> TPP + 2-Aceto-2-hydroxybutanoate  (cytosol)
   Genes: EGBHEG_04425 or EGBHEG_05630 or EGBHEG_09930 or EGBHEG_23935

10. (S)-2-Aceto-2-hydroxybutanoate:NADP+ oxidoreductase (isomerizing), EC 1.1.1.86, 1.1.1.89
   2-Aceto-2-hydroxybutanoate <-> (R)-3-Hydroxy-3-methyl-2-oxopentanoate  (cytosol)
   Genes: EGBHEG_23930

11. (R)-2,3-Dihydroxy-3-methylpentanoate:NADP+ oxidoreductase (isomerizing), EC 1.1.1.86, 1.1.1.89
   NADP + 2,3-Dihydroxy-3-methylvalerate <-> H+ + NADPH + (R)-3-Hydroxy-3-methyl-2-oxopentanoate  (cytosol)
   Genes: EGBHEG_23930

12. ketol-acid reductoisomerase (2-Acetolactate), EC 1.1.1.86, 1.1.1.89
   H+ + NADPH + 2-Aceto-2-hydroxybutanoate <-> NADP + 2,3-Dihydroxy-3-methylvalerate  (cytosol)
   Genes: EGBHEG_23930

13. (R)-2,3-Dihydroxy-3-methylpentanoate hydro-lyase, EC 4.2.1.9
   2,3-Dihydroxy-3-methylvalerate -> H2O + 3MOP  (cytosol)
   Genes: EGBHEG_10775 or EGBHEG_10935 or EGBHEG_21435

14. dihydroxy-acid dehydratase (2,3-dihydroxy-3-methylpentanoate), EC 4.2.1.9
   2,3-Dihydroxy-3-methylvalerate -> H2O + (R)-2-Oxo-3-methylpentanoate  (cytosol)
   Genes: EGBHEG_10775 or EGBHEG_10935 or EGBHEG_21435

15. pyruvate:2-oxobutanoate acetaldehydetransferase (decarboxylating), EC 2.2.1.6, 4.1.3.18
   H+ + Pyruvate + 2-Oxobutyrate -> CO2 + 2-Aceto-2-hydroxybutanoate  (cytosol)
   Genes: EGBHEG_04425 or EGBHEG_05630 or EGBHEG_09930 or EGBHEG_23935

16. pyruvate:pyruvate acetaldehydetransferase (decarboxylating), EC 2.2.1.6, 4.1.3.18
   H+ + 2 Pyruvate -> CO2 + (2S)-2-hydroxy-2-methyl-3-oxobutanoate  (cytosol)
   Genes: EGBHEG_04425 or EGBHEG_05630 or EGBHEG_09930 or EGBHEG_23935

17. (S)-2-Acetolactate methylmutase, EC 1.1.1.86, 1.1.1.89
   (2S)-2-hydroxy-2-methyl-3-oxobutanoate <-> 2-Oxo-3-hydroxyisovalerate  (cytosol)
   Genes: EGBHEG_23930

18. (R)-2,3-Dihydroxy-3-methylbutanoate:NADP+ oxidoreductase (isomerizing), EC 1.1.1.86, 1.1.1.89
   NADP + 2,3-Dihydroxy-isovalerate <-> H+ + NADPH + 2-Oxo-3-hydroxyisovalerate  (cytosol)
   Genes: EGBHEG_23930

19. 2,3-Dihydroxy-3-methylbutanoate:NADP+ oxidoreductase (isomerizing), EC 1.1.1.86, 1.1.1.89
   H+ + ALCTT + NADPH -> NADP + 2,3-Dihydroxy-isovalerate  (cytosol)
   Genes: EGBHEG_23930

20. 2,3-Dihydroxy-3-methylbutanoate hydro-lyase, EC 4.2.1.9
   2,3-Dihydroxy-isovalerate -> H2O + 3-Methyl-2-oxobutanoate  (cytosol)
   Genes: EGBHEG_10775 or EGBHEG_10935 or EGBHEG_21435

21. (R)-2,3-Dihydroxy-3-methylbutanoate hydro-lyase, EC 4.2.1.9
   (2R)-2,3-dihydroxy-3-methylbutanoate -> H2O + 3-Methyl-2-oxobutanoate  (cytosol)
   Genes: EGBHEG_10775 or EGBHEG_10935 or EGBHEG_21435

Subsystem: L-valine biosynthesis